AGORA2 Escherichia coli O104 H4 str H112180282: Xenobiotics metabolism
Organism: Escherichia coli O104 H4 str H112180282
34 reactions and 43 genes.

- 2-Aryl-2-methylmalonate + H+ <-> 2-Arylpropionate + CO2 in the cytosol. 2-Aryl-2-methylmalonate carboxy-lyase, encoded by I1C_RS0115855 or WP_001283505.1.
- Aldophosphamide + H+ + NADH <-> Alcophosphamide + NAD+ in the cytosol. alcophosphamide:NAD+ oxidoreductase, encoded by I1C_RS0103320 or I1C_RS0122555 or WP_000737352.1 or WP_000061766.1 or I1C_RS0124320 or WP_001386983.1 or I1C_RS0100850 or I1C_RS0110240 or I1C_RS0108895 or I1C_RS1000000129430.
- H2O + NAD+ + o-Formylbenzoic acid <-> 2 H+ + NADH + Phthalate in the cytosol. 2-carboxybenzaldehyde dehydrogenase, encoded by WP_001289162.1 or I1C_RS0121580 or WP_000799956.1.
- Cyclohexylamine + H2O + O2 -> Cyclohexanone + Hydrogen peroxide + Ammonium in the cytosol. Cyclohexylamine:oxygen oxidoreductase (deaminating), encoded by I1C_RS0116860 or WP_001094498.1.
- (1-Hydroxycyclohexan-1-yl)acetyl-CoA <-> Acetyl-CoA + Cyclohexanone + H+ in the cytosol. (1-Hydroxycyclohexan-1-yl)acetyl-CoA cyclohexanone-lyase, encoded by WP_001013499.1 or I1C_RS0103450.
- cis-3-Chloro-2-propene-1-ol + NAD+ <-> cis-3-Chloroallyl aldehyde + H+ + NADH in the cytosol. cis-3-Chloro-2-propene-1-ol:NAD+ oxidoreductase, encoded by I1C_RS0124320 or WP_001386983.1 or WP_000061766.1 or WP_000737352.1 or I1C_RS0122555 or I1C_RS0103320 or I1C_RS1000000129430 or I1C_RS0108895 or I1C_RS0110240 or I1C_RS0100850.
- 3,4-Dichloroaniline + Malonyl-CoA <-> N-(3,4-Dichlorophenyl)-malonamate + CoA in the cytosol. Malonyl-CoA:3,4-dichloroaniline N-malonyltransferase, encoded by I1C_RS0110165 or WP_000187905.1.
- Dichloromethane + H2O <-> 2 Hydrochloric Acid + formaldehyde in the cytosol. Dichloromethane chloride-lyase (chloride-hydrolysing), encoded by WP_000281680.1 or I1C_RS0123950 or I1C_RS0119740.
- formaldehyde + Mycothiol + NAD+ <-> H+ + NADH + S-Formylmycothiol in the cytosol. formaldehyde:NAD+ oxidoreductase (mycothiol-formylating), encoded by WP_000799956.1 or WP_001289162.1 or I1C_RS0121580.
- 5,6-Dihydro-5-fluorouracil + H2O <-> alpha-Fluoro-beta-ureidopropionic acid + H+ in the cytosol. 5,6-dihydro-5-fluorouracil amidohydrolase, encoded by I1C_RS0100260 or I1C_RS0125710 or I1C_RS0126165.
- 5-Deoxy-5-fluorocytidine + H2O + H+ <-> 5-Deoxy-5-fluorouridine + Ammonium in the cytosol. 5-deoxy-5-fluorocytidine aminohydrolase, encoded by I1C_RS0104300.
- H2O + N-Formimino-L-aspartate <-> N-Formyl-L-aspartate + Ammonium in the cytosol. N-Formimino-L-aspartate iminohydrolase, encoded by I1C_RS0104235.
- 5-Fluorodeoxyuridine + ATP <-> 5-Fluorodeoxyuridine monophosphate + ADP in the cytosol. ATP:5-fluorodeoxyuridine 5-phosphotransferase, encoded by WP_001173673.1.
- 5-Fluorouridine + ATP <-> 5-Fluorouridine monophosphate + ADP in the cytosol. ATP:5-fluorouridine 5-phosphotransferase, encoded by I1C_RS0117930 or WP_000808376.1.
- 5-Fluorouracil + H+ + 5-Phospho-alpha-D-ribose 1-diphosphate <-> 5-Fluorouridine monophosphate + Diphosphate in the cytosol. 5-fluorouridine monophosphate:diphosphate phospho-alpha-D-ribosyl-transferase, encoded by I1C_RS0115425 or WP_000334218.1.
- ATP + Guanidinoethyl methyl phosphate <-> ADP + H+ + N-Phosphoguanidinoethyl methyl phosphate in the cytosol. ATP:guanidinoethyyl-methyl-phosphate phosphotransferase, encoded by I1C_RS0116485 or WP_000529576.1.
- 4-Hydroxybenzoylformate + H+ <-> 4-Hydroxybenzaldehyde (iJN746) + CO2 in the cytosol. 4-Hydroxybenzoylformate carboxy-lyase, encoded by I1C_RS0112425.
- Chloral Hydrate + H+ + NADH -> Trichloroethanol + H2O + NAD+ in the cytosol. Trichloroethanol:NAD+ Oxidoreductase (EC 1.1.1.1), encoded by I1C_RS0122555 or WP_000737352.1 or I1C_RS0103320 or WP_001386983.1 or I1C_RS0124320 or WP_000061766.1 or I1C_RS0110240 or I1C_RS0100850 or I1C_RS1000000129430 or I1C_RS0108895.
- 2-Hydroxy-4-hydroxymethyl-benzaldehyde + H2O + NAD+ <-> 4-Hydroxymethylsalicylate + 2 H+ + NADH in the cytosol. 4-Hydroxymethylsalicylaldehyde: NAD+ Oxidoreductase, encoded by WP_001289162.1 or I1C_RS0121580 or WP_000799956.1.
- 1-Hydroxy-2-naphthaldehyde + H2O + NAD+ <-> 1-Hydroxy-2-naphthoate + 2 H+ + NADH in the cytosol. 1-Hydroxy-2-naphthaldehyde: NAD+ Oxidoreductase, encoded by I1C_RS0121580 or WP_001289162.1 or WP_000799956.1.
- 6-Oxo-2-hydroxycyclohexane-1-carboxyl-CoA + H2O <-> 3-Hydroxypimelyl-CoA + H+ in the cytosol. 2-hydroxy-6-oxocyclohexane-1-carbonyl-CoA hydrolase (decyclizing), encoded by I1C_RS0114685 or I1C_RS0103465.
- 4-Hydroxy-5-phenyltetrahydro-1,3-oxazin-2-one + NAD+ <-> 5-Phenyl-1,3-oxazinane-2,4-dione + H+ + NADH in the cytosol. 4-hydroxy-5-phenyltetrahydro-1,3-oxazin-2-one:NAD+ oxidoreductase, encoded by I1C_RS0100850 or I1C_RS0110240 or I1C_RS0108895 or I1C_RS1000000129430 or I1C_RS0103320 or I1C_RS0122555 or WP_000737352.1 or WP_000061766.1 or WP_001386983.1 or I1C_RS0124320.
- 3-Isopropylbut-3-enoyl-CoA + H2O <-> 3-Isopropylbut-3-enoic acid + CoA + 2 H+ in the cytosol. 3-Isopropylbut-3-enoyl-CoA thioesterase, encoded by I1C_RS0103465 or I1C_RS0114685.
- 2-Oxocyclohexane-1-carbonyl-CoA + H2O <-> 2 H+ + Pimeloyl-CoA in the cytosol. 2-Ketocyclohexane-1-carboxyl-CoA Hydrolase, encoded by I1C_RS0114685 or I1C_RS0103465.
- ATP + Deoxy-5-methylcytidylate <-> 5-Methyldeoxycytidine diphosphate + ADP in the cytosol. ATP:5-methyldeoxycytidine-5-phosphate phosphotransferase, encoded by WP_000224573.1.
- H2O + 2-Hydroxy-3-methylbenzaldehyde + NAD+ <-> 3-Methylsalicylate + 2 H+ + NADH in the cytosol. 3-Methylsalicylaldehyde: NAD+ Oxidoreductase, encoded by I1C_RS0121580 or WP_001289162.1 or WP_000799956.1.
- 1-Naphthaldehyde + H2O + NAD+ <-> alpha-Naphthoic acid + 2 H+ + NADH in the cytosol. 1-Naphthaldehyde: NAD+ Oxidoreductase, encoded by WP_001289162.1 or I1C_RS0121580 or WP_000799956.1.
- 2-Naphthaldehyde + H2O + NAD+ <-> beta-Naphthoic acid + 2 H+ + NADH in the cytosol. 2-Naphthaldehyde: NAD+ Oxidoreductase, encoded by WP_000799956.1 or I1C_RS0121580 or WP_001289162.1.
- H2O + Penicillin <-> H+ + Penicilloic acid in the cytosol. Penicillin hydrolase, encoded by I1C_RS0100260 or I1C_RS0126165 or I1C_RS0125710.
- H2O + Penicillin G -> Benzylpenicilloic acid + H+ in the cytosol. Penicillin G Hydrolase, encoded by I1C_RS0100260 or I1C_RS0125710 or I1C_RS0126165.
- 2-Phenyl-1,3-propanediol monocarbamate + NAD+ <-> 3-Carbamoyl-2-phenylpropionaldehyde + H+ + NADH in the cytosol. 2-phenyl-1,3-propanediol monocarbamate:NAD+ oxidoreductase, encoded by WP_000061766.1 or WP_001386983.1 or I1C_RS0124320 or I1C_RS0103320 or I1C_RS0122555 or WP_000737352.1 or I1C_RS0108895 or I1C_RS1000000129430 or I1C_RS0100850 or I1C_RS0110240.
- NAD+ + trans-3-Chloro-2-propene-1-ol <-> H+ + NADH + trans-3-Chloroallyl aldehyde in the cytosol. trans-3-Chloro-2-propene-1-ol:NAD+ oxidoreductase, encoded by I1C_RS0124320 or WP_001386983.1 or WP_000061766.1 or WP_000737352.1 or I1C_RS0122555 or I1C_RS0103320 or I1C_RS1000000129430 or I1C_RS0108895 or I1C_RS0110240 or I1C_RS0100850.
- 6-Thioinosine 5-monophosphate + H2O + NAD+ <-> 6-Thioxanthine 5-monophosphate + H+ + NADH in the cytosol. 6-thioinosine 5-monophosphate:NAD+ oxidoreductase, encoded by WP_001299507.1.
- ATP + Viomycin <-> ADP + H+ + O-Phosphoviomycin in the cytosol. ATP:viomycin O-phosphotransferase, encoded by I1C_RS0125210 or WP_000002907.1.